Valine, leucine and isoleucine degradation - vog
KEGG pathway vog00280
Organism: vog
Genes are placed on KEGG's reference pathway by orthology. The organism may not use every step.
Only part of this genome's gene assignments is listed here.
Class: Metabolism > Amino acid metabolism

Reactions
  Enzyme N6-(dihydrolipoyl)lysine => Enzyme N6-(lipoyl)lysine. Enzyme N6-(dihydrolipoyl)lysine + NAD+ <=> Enzyme N6-(lipoyl)lysine + NADH + H+ (R07618, EC 1.8.1.4). Catalysed by dihydrolipoyl dehydrogenase: lpdA (LCH97_08400), lpdA (LCH97_11825).
  Acetyl-CoA <=> Acetoacetyl-CoA. 2 Acetyl-CoA <=> CoA + Acetoacetyl-CoA (R00238, EC 2.3.1.9). Catalysed by acetyl-CoA C-acetyltransferase: LCH97_01450, LCH97_02225, LCH97_06585.
